Synthesis and degradation of ketone bodies in Streptomyces pristinaespiralis
Subsystem of KBase model GCF_001278075.1, a genome-scale metabolic model of Streptomyces pristinaespiralis. It holds 3 reactions and 6 genes.
The model file names no subsystems; reactions are grouped by the subsystem or pathway that their identifiers have in BiGG, VMH, KEGG or MetaCyc, so a group may be only a fragment of its pathway.

1. (R)-3-Hydroxybutanoate:NAD+ oxidoreductase (rxn00992_c0), EC 1.1.1.30
   NAD + (R)-3-Hydroxybutanoate <=> NADH + H+ + Acetoacetate  (cytosol)
   Genes: SPRI_RS32110

2. (S)-3-hydroxy-3-methylglutaryl-CoA acetoacetate-lyase (acetyl-CoA-forming) (rxn00991_c0), EC 4.1.3.4
   HMG-CoA <=> Acetyl-CoA + Acetoacetate  (cytosol)
   Genes: SPRI_RS23635

3. acetyl-CoA:acetoacetyl-CoA C-acetyltransferase (thioester-hydrolysing, carboxymethyl-forming) (rxn01454_c0), EC 2.3.3.10, 4.1.3.5
   H2O + Acetyl-CoA + Acetoacetyl-CoA => CoA + H+ + HMG-CoA  (cytosol)
   Genes: SPRI_RS01435 and SPRI_RS01190 and SPRI_RS35230 and SPRI_RS34985